One subsystem of BIFADO (manuelgloeckler/ncmw), a genome-scale metabolic model of an organism or community that the file does not name: 10 reactions and 1 gene.

1. fatty-acid-CoA thioesterase (decanoate), EC 3.1.2.2
   H2O_H2O + Decanoyl-CoA (n-C10:0CoA)_C31H54N7O17P3S -> H+ + Coenzyme A_C21H36N7O16P3S + Decanoate (n-C10:0)_C10H20O2  (cytosol)
   Genes: BIFADO_00673

2. fatty-acid-CoA thioesterase (dodecanoate), EC 3.1.2.2
   H2O_H2O + Dodecanoyl-CoA (n-C12:0CoA)_C33H58N7O17P3S -> H+ + Coenzyme A_C21H36N7O16P3S + Dodecanoate (n-C12:0)_C12H24O2  (cytosol)
   Genes: BIFADO_00673

3. fatty-acid-CoA thioesterase (tetradecanoate), EC 3.1.2.2
   H2O_H2O + Tetradecanoyl-CoA (n-C14:0CoA)_C35H62N7O17P3S -> H+ + Coenzyme A_C21H36N7O16P3S + tetradecanoate (n-C14:0)_C14H28O2  (cytosol)
   Genes: BIFADO_00673

4. fatty-acid-CoA thioesterase (tetradecenoate)
   H2O_H2O + Tetradecenoyl-CoA (n-C14:1CoA)_C35H56N7O17P3S -> H+ + Coenzyme A_C21H36N7O16P3S + tetradecenoate (n-C14:1)_C14H25O2  (cytosol)
   Genes: BIFADO_00673

5. fatty-acid-CoA thioesterase (hexadecanoate), EC 3.1.2.2, 3.1.2.22
   H2O_H2O + Palmitoyl-CoA (n-C16:0CoA)_C37H66N7O17P3S -> H+ + Coenzyme A_C21H36N7O16P3S + Hexadecanoate (n-C16:0)_C16H32O2  (cytosol)
   Genes: BIFADO_00673

6. fatty-acid-CoA thioesterase (hexadecenoate)
   H2O_H2O + Hexadecenoyl-CoA (n-C16:1CoA)_C37H60N7O17P3S -> H+ + Coenzyme A_C21H36N7O16P3S + Hexadecenoate (n-C16:1)_C16H29O2  (cytosol)
   Genes: BIFADO_00673

7. fatty-acid-CoA thioesterase (octadecanoate), EC 3.1.2.2
   H2O_H2O + Stearoyl-CoA (n-C18:0CoA)_C39H70N7O17P3S -> H+ + Coenzyme A_C21H36N7O16P3S + octadecanoate (n-C18:0)_C18H36O2  (cytosol)
   Genes: BIFADO_00673

8. fatty-acid-CoA thioesterase (octadecenoate)
   H2O_H2O + Octadecenoyl-CoA (n-C18:1CoA)_C39H64N7O17P3S -> H+ + Coenzyme A_C21H36N7O16P3S + octadecenoate (n-C18:1)_C18H33O2  (cytosol)
   Genes: BIFADO_00673

9. fatty-acid-CoA thioesterase (hexanoate)
   H2O_H2O + Hexanoyl-CoA (n-C6:0CoA)_C27H46N7O17P3S -> H+ + Coenzyme A_C21H36N7O16P3S + Hexanoate (n-C6:0)_C6H12O2  (cytosol)
   Genes: BIFADO_00673

10. fatty-acid-CoA thioesterase (octanoate)
   H2O_H2O + Octanoyl-CoA (n-C8:0CoA)_C29H50N7O17P3S -> H+ + Coenzyme A_C21H36N7O16P3S + octanoate (n-C8:0)_C8H16O2  (cytosol)
   Genes: BIFADO_00673

Subsystem: Biosynthesis of unsaturated fatty acids